Reactions with no subsystem in Streptococcus salivarius K12
Subsystem of AGORA2 Streptococcus salivarius K12, a genome-scale metabolic model of Streptococcus salivarius K12, version 2.01. It holds 12 reactions and 11 genes.

1. ATP synthase (four protons for one ATP) (ATPS4), EC 3.6.3.14
   ADP [cytosol] + 4 H+ [extracellular space] + phosphate [cytosol] -> ATP [cytosol] + H2O [cytosol] + 3 H+ [cytosol]
   Genes: unknown genes and RSSL_RS02475 and unknown genes and RSSL_RS02465 and RSSL_RS02480 and RSSL_RS02460 and RSSL_RS02470

2. Fe2 NAD oxidoreductase (FE2DH)
   2 Fe2+ + H+ + NAD+ <-> 2 Fe3+ + NADH  (cytosol)
   Genes: RSSL_RS04000

3. bio1
   0.0079397 10-Formyltetrahydrofolate + 0.0079397 2-Demethylmenaquinone 8 + 0.0079397 5-Methyltetrahydrofolate + 0.0079397 acyl carrier protein + 0.0018061 Peptidoglycan polymer (n subunits) + 0.0079397 Adenosylcobalamin + 0.0018061 Anteisoheptadecanoyllipoteichoic acid (n=24), linked, unsubstituted + 0.0018061 Anteisoheptadecanoyllipoteichoic acid (n=24), linked, N-acetyl-D-glucosamine + 0.0018061 Anteisoheptadecanoyllipoteichoic acid (n=24), linked, D-alanine substituted + 0.0018061 Anteisoheptadecanoyllipoteichoic acid (n=24), linked, glucose substituted + 0.26756 L-alanine + 0.0079397 S-Adenosyl-L-methionine + 0.1934 L-arginine + 0.14833 L-asparagine + 0.14833 L-aspartate + 41.2914 ATP + 0.0079397 calcium(2+) + 0.0079397 Chloride + 0.0085871 cardiolipin (tetraoctadecanoyl, n-C18:0) + 0.0085871 cardiolipin (14-methyl-hexadecanoyl, anteiso-C17) + 0.0085871 cardiolipin (15-methyl-hexadecanoyl, iso-C17) + 0.0079397 CoA + 0.0079397 Co2+ + 0.026124 CTP + 0.0079397 Cu2+ + 0.056954 L-cysteine + 0.01626 dATP + 0.010616 dCTP + 0.010616 dGTP + DNA replication + 0.01626 dTTP + 0.0079397 FAD + 0.0079397 Fe2+ + 0.0079397 Fe3+ + 0.261 L-glutamine + 0.261 L-glutamate + 0.40933 Glycine + 0.0018061 glycerol teichoic acid (n=45), linked, unsubstituted + 0.0018061 glycerol teichoic acid (n=45), linked, D-ala substituted + 0.0018061 glycerol teichoic acid (n=45), linked, glucose substituted + 0.0079397 Reduced glutathione + 0.042403 GTP + 41.257 H+ + 0.081948 L-histidine + 0.0018061 Isoheptadecanoyllipoteichoic acid (n=24), linked, unsubstituted + 0.0018061 Isoheptadecanoyllipoteichoic acid (n=24), linked, N-acetyl-D-glucosamine + 0.0018061 Isoheptadecanoyllipoteichoic acid (n=24), linked, D-alanine substituted + 0.0018061 Isoheptadecanoyllipoteichoic acid (n=24), linked, glucose substituted + 0.27043 L-isoleucine + 0.0079397 potassium + 0.34746 L-leucine + 0.3237 L-lysine + 0.1135 L-methionine + 0.0079397 magnesium + 0.0079397 Mn2+ + 0.0079397 Menaquinone 8 + 0.0079397 NAD+ + 0.0079397 NADP+ + 0.0085871 phosphatidylethanolamine (dioctadecanoyl, n-C18:0) + 0.0085871 Phosphatidylethanolamine (14-methyl-hexadecanoyl, anteiso-C17) + 0.0085871 Phosphatidylethanolamine (15-methyl-hexadecanoyl, iso-C17) + 0.0085871 Phosphatidylglycerol (dioctadecanoyl, n-C18:0) + 0.0085871 Phosphatidylglycerol (14-methyl-hexadecanoyl, anteiso-C17) + 0.0085871 Phosphatidylglycerol (15-methyl-hexadecanoyl, iso-C17) + 0.17619 L-phenylalanine + 0.0079397 Protoheme + 0.16103 L-proline + Protein biosynthesis + 0.0079397 Putrescine + 0.0079397 Pyridoxal 5-phosphate + 0.0079397 Ubiquinone-8 + 0.0079397 Riboflavin + RNA transcription + 0.21675 L-serine + 0.0079397 Siroheme + 0.0079397 sulfate + 0.0079397 Spermidine + 0.0018061 Stearoyllipoteichoic acid (n=24), linked, unsubstituted + 0.0018061 Stearoyllipoteichoic acid (n=24), linked, N-acetyl-D-glucosamine + 0.0018061 Stearoyllipoteichoic acid (n=24), linked, D-alanine substituted + 0.0018061 Stearoyllipoteichoic acid (n=24), linked, glucose substituted + 0.0018061 minor teichoic acid (acetylgalactosamine glucose phosphate, n=30) + 0.0079397 5,6,7,8-Tetrahydrofolate + 0.0079397 Thiamine diphosphate + 0.18684 L-threonine + 0.054496 L-tryptophan + 0.11104 L-tyrosine + 0.0018061 Undecaprenyl diphosphate + 0.028225 UTP + 0.30772 L-valine + 0.0079397 Zinc -> 0.0072242 Peptidoglycan polymer (n-1 subunits) + 41.257 ADP + 0.0079397 apoprotein + Produced biomass + 0.0079397 Cobinamide + 0.0079397 5,6-Dimethylbenzimidazole + 45.354 H2O + 41.2491 phosphate + 0.1849 Diphosphate  (cytosol)

4. flavin reductase (NAD) (FLVRx), EC 1.5.1.36, 1.5.1.41
   H+ + NADH + Riboflavin -> NAD+ + Reduced riboflavin  (cytosol)
   Genes: RSSL_RS03125

5. ferredoxin oxidoreductase (FRDOr), EC 1.18.1.2
   Reduced ferredoxin + NADP+ <-> Oxidized ferredoxin + H+ + NADPH  (cytosol)
   Genes: WP_002891413.1

6. NADH dehydrogenase (menaquinone-8 & 0 protons) (NADH10), EC 1.6.5.3
   H+ + Menaquinone 8 + NADH -> Menaquinol 8 + NAD+  (cytosol)
   Genes: RSSL_RS06670

7. NADH dehydrogenase (ubiquinone-8 ) (NADH5), EC 1.6.5.3
   H+ + NADH + Ubiquinone-8 -> NAD+ + Ubiquinol-8  (cytosol)
   Genes: RSSL_RS06670

8. NADH dehydrogenase (ubiquinone-8 & 3.5 protons) (NADH6), EC 1.6.5.3
   4.5 H+ [cytosol] + NADH [cytosol] + Ubiquinone-8 [cytosol] -> 3.5 H+ [extracellular space] + NAD+ [cytosol] + Ubiquinol-8 [cytosol]
   Genes: WP_004182358.1

9. NADH dehydrogenase (menaquinone-8 & 2 protons) (NADH7), EC 1.6.5.3
   3 H+ [cytosol] + Menaquinone 8 [cytosol] + NADH [cytosol] -> 2 H+ [extracellular space] + Menaquinol 8 [cytosol] + NAD+ [cytosol]
   Genes: WP_004182358.1

10. NADH dehydrogenase (demethylmenaquinone-8 & 2.8 protons) (NADH8), EC 1.6.5.3
   2-Demethylmenaquinone 8 [cytosol] + 3.8 H+ [cytosol] + NADH [cytosol] -> 2-Demethylmenaquinol 8 [cytosol] + 2.8 H+ [extracellular space] + NAD+ [cytosol]
   Genes: WP_004182358.1

11. NADH dehydrogenase (demethylmenaquinone-8 & 0 protons) (NADH9), EC 1.6.5.3
   2-Demethylmenaquinone 8 + H+ + NADH -> 2-Demethylmenaquinol 8 + NAD+  (cytosol)
   Genes: RSSL_RS06670

12. sn-glycerol 3-phosphate:quinone oxidoreductase (SNG3PQOR)
   Glycerol 3-phosphate + Chinone <-> Dihydroxyacetone phosphate + Hydroquinone  (cytosol)
   Genes: WP_037598511.1

Genes: RSSL_RS02475, RSSL_RS02465, RSSL_RS02480, RSSL_RS02460, RSSL_RS02470, RSSL_RS04000, RSSL_RS03125, WP_002891413.1, RSSL_RS06670, WP_004182358.1, WP_037598511.1